# Cardiolipin Biosynthesis CL(10:0/15:0/16:0/25:1(11Z)) (SMP0004007, PW004805)

Organism: Saccharomyces cerevisiae
Category: Metabolite Pathway / Metabolic

## Summary
The biosynthesis of cardiolipin (CL) begins in the endoplasmic reticulum. Glycerone phosphate interacts with an NADPH resulting in the release of NADP and glycerol 3-phosphate. Glycerol 3-phosphate reacts with glycerol-3-phosphate O-acyltransferase resulting in the release of 1-acyl-sn-glycerol 3-phosphate (lysophosphatidic acid or LysoPA). The resulting compound reacts with an acyl-CoA via lysophosphatidate acyltransferase, resulting in the release of a phosphatidic acid (PA or 1,2-diacyl-sn-glycerol 3-phosphate). Phosphatidic acid is transported to the mitochondrial outer membrane. Once in, it gets transported into the mitochondrial inner membrane. The phosphatidic acid reacts with cytidine triphosphate through a phosphatidate cytidyltransferase resulting in the release of a CDP-diacylglycerol (CDP-DG). The resulting compound reacts with a glycerol 3-phosphate through a CDP-diacylglycerol-glycerol-3-phosphate 3-phosphatidyltransferase resulting in the release of cytidine monophosphate and phosphatidylglycerophosphate (PGP). PGP reacts with phosphatidylglycerophosphatase GEP4 resulting in the release of phosphatidylglycerol (PG). PG reacts with a CDP-DG through a cardiolipin synthase resulting in the release of CL and cytidine monophosphate. Cardiolipin remodelling begins with the removal of an acyl chain to form 1-monolysocardiolipin (1-MLCL) via the lipase Cld1p. This is followed by the enzyme Taz1p transferring an acyl chain from a phospholipid (e.g. phosphatidylcholine) to reform cardiolipin.

## Reactions
1. Hydrogen Ion + Glycerone phosphate + NADPH => NADP + Glycerol 3-phosphate
2. (2E)-Hexadecenoyl-CoA + Glycerol 3-phosphate => Coenzyme A + 1-palmitoylglycerol 3-phosphate; catalysed by Glycerol-3-phosphate O-acyltransferase (GPT2, SCT1)
3. Palmityl-CoA + 1-palmitoylglycerol 3-phosphate => Coenzyme A + PA(10:0/15:0); catalysed by oleoyl-CoA: lysophosphatidate acyltransferase (LOA1, ALE1, TGL4, SLC1, TGL5)
4. Transport: PA(10:0/15:0) [Endoplasmic Reticulum] => PA(10:0/15:0) [Mitochondrial Outer Membrane]; transporter: ERMES COMPLEX (MMM1, MDM12, MDM10, MDM34)
5. Transport: PA(10:0/15:0) [Mitochondrial Outer Membrane] => PA(10:0/15:0) [Inner Membrane]; transporter: Ups1/Mdm35p heterodimer (UPS1, MDM35)
6. PA(10:0/15:0) + Cytidine triphosphate + Hydrogen Ion => CDP-DG(10:0/15:0) + Pyrophosphate; catalysed by Phosphatidate cytidylyltransferase (CDS1, TAM41); EC 2.7.7.41
7. CDP-DG(10:0/15:0) + Glycerol 3-phosphate => Cytidine monophosphate + PGP(16:0/16:0) + Hydrogen Ion; catalysed by CDP-diacylglycerol--glycerol-3-phosphate 3-phosphatidyltransferase (PGS1); EC 2.7.8.5
8. Water + PGP(16:0/16:0) => PG(16:0/16:0) + Phosphate; catalysed by Phosphatidylglycerophosphatase GEP4, mitochondrial (GEP4); EC 3.1.3.27
9. PG(16:0/16:0) + CDP-DG(16:0/25:1(11Z)) => Cytidine monophosphate + Hydrogen Ion + CL(10:0/15:0/16:0/25:1(11Z)); catalysed by Cardiolipin synthase (CMP-forming) (CRD1); EC 2.7.8.41
10. CL(10:0/15:0/16:0/25:1(11Z)) => CL(10:0/15:0/16:0/25:1(11Z)) (the change is not specified)
11. CL(10:0/15:0/16:0/25:1(11Z)) => 1-MLCL(0:0/16:0/16:0/16:0); catalysed by lipase Cldp1 (CENPK1137D_3078)
12. 1-MLCL(0:0/16:0/16:0/16:0) => 2-MLCL(16:0/16:0/16:0/0:0)
13. 2-MLCL(16:0/16:0/16:0/0:0) => 2-MLCL(16:0/16:0/16:0/0:0) (the change is not specified)
14. 2-MLCL(16:0/16:0/16:0/0:0) => CL(10:0/15:0/16:0/25:1(11Z)); catalysed by transacylase Taz1p (CENPK1137D_1833)

## Proteins
Glycerol-3-phosphate O-acyltransferase 2 (GPT2, P36148); Glycerol-3-phosphate O-acyltransferase 1 (SCT1, P32784); acyl-CoA:lyso-phospholipid acyltransferase (ALE1, Q08548); Probable 1-acyl-sn-glycerol-3-phosphate acyltransferase (SLC1, P33333); Lipase 4 (TGL4, P36165); Lysophosphatidic acid:oleoyl-CoA acyltransferase 1 (LOA1, Q06508); Lipase 5 (TGL5, Q12043); CDP-diacylglycerol--glycerol-3-phosphate 3-phosphatidyltransferase (PGS1, P25578); Phosphatidate cytidylyltransferase, mitochondrial (TAM41, P53230); Phosphatidylglycerophosphatase GEP4, mitochondrial (GEP4, P38812); Protein UPS1, mitochondrial (UPS1, Q05776); Mitochondrial distribution and morphology protein 34 (MDM34, P53083); Phosphatidate cytidylyltransferase (CDS1, P38221); Mitochondrial distribution and morphology protein 35 (MDM35, O60200); Maintenance of mitochondrial morphology protein 1 (MMM1, P41800); Mitochondrial distribution and morphology protein 10 (MDM10, P18409); Mitochondrial distribution and morphology protein 12 (MDM12, Q92328); Cardiolipin synthase (CMP-forming) (CRD1, Q07560); lipase Cldp1 (CENPK1137D_3078, N1P9W4); transacylase Taz1p (CENPK1137D_1833, N1NWI7)

## Metabolites
(2E)-Hexadecenoyl-CoA; 1-MLCL(0:0/16:0/16:0/16:0); 1-palmitoylglycerol 3-phosphate; 2-MLCL(16:0/16:0/16:0/0:0); CDP-DG(10:0/15:0); CDP-DG(16:0/25:1(11Z)); CL(10:0/15:0/16:0/25:1(11Z)); Coenzyme A; Cytidine monophosphate; Cytidine triphosphate; Glycerol 3-phosphate; Glycerone phosphate; Hydrogen Ion; NADP; NADPH; PA(10:0/15:0); PG(16:0/16:0); PGP(16:0/16:0); Palmityl-CoA; Phosphate; Pyrophosphate; Water

## References
PMID 8196651, PMID 7961476, PMID 15210723, PMID 7476212, PMID 8789261, PMID 9169874, PMID 11544256, PMID 8196765, PMID 24374639, PMID 7608137, PMID 1332308, PMID 8972579, PMID 8203164